SRR9219941.asm1 (Gibbons-Lab/2021_microbiome_course_data): Glutathione metabolism
Organism: an organism or community that the file does not name
3 reactions and 4 genes.
The model file names no subsystems; reactions are grouped by the subsystem or pathway that their identifiers have in BiGG, VMH, KEGG or MetaCyc, so a group may be only a fragment of its pathway.

1. Glutathione peroxidase, EC 1.11.1.9
   2 Reduced glutathione + Hydrogen peroxide → Oxidized glutathione + 2 H2O  (extracellular space)
   Genes: k141_202_87

2. Glutathione peridoxase, EC 1.11.1.9
   2 Reduced glutathione + Hydrogen peroxide → Oxidized glutathione + 2 H2O  (cytosol)
   Genes: k141_129_12 or k141_202_87 or k141_45_25

3. Glutathione hydralase (periplasmic), EC 3.4.19.13
   Reduced glutathione + H2O → Cys Gly + L-Glutamate  (cytosol)
   Genes: k141_261_37